One subsystem of 699036.5 (emmamglass/PATHGENN), a genome-scale metabolic model of Clostridioides difficile CF5: 8 reactions and 13 genes.
The model file names no subsystems; reactions are grouped by the subsystem or pathway that their identifiers have in BiGG, VMH, KEGG or MetaCyc, so a group may be only a fragment of its pathway.
Identifiers like cdf:CD630_31780 are KEGG genes, often of other species, which seem to stand in for this genome's matching genes.

reaction | equation | compartment | EC | gene rule | PMID
5,6-dihydro-5-fluorouracil amidohydrolase | 5-Fluorodihydrouracil + H2O ⇌ 2-Fluoro-3-ureidopropionic acid + H+ | cytosol | 3.5.2.2 | cdf:CD630_31780 or cdf:CD630_20830 | -
6-Methylthiopurine 5'-Monophosphate Ribonucleotide:Diphosphate Phospho-D-Ribosyltransferase | 6-Methylmercaptopurine + PRPP ⇌ 6-Methylthioinosine-5'-monophosphate + PPi + H+ | cytosol | 2.4.2.8 | cdf:CD630_32310 or cdf:CD630_26910 | -
6-Thioinosine 5'-Monophosphate:Diphosphate Phospho-D-Ribosyltransferase | Mercaptopurine + PRPP ⇌ 6-Thioinosine 5'-monophosphate + PPi + H+ | cytosol | 2.4.2.8 | cdf:CD630_32310 or cdf:CD630_26910 | -
6-thioinosine 5'-monophosphate:NAD+ oxidoreductase | 6-Thioinosine 5'-monophosphate + H2O + NAD ⇌ 6-Thioxanthine 5'-monophosphate + NADH + H+ | cytosol | 1.1.1.205 | nir:NSED_00660 or cdf:CD630_23350 or mfs:MFS40622_0148 or mka:MK1600 or mru:mru_1208 | -
6-Thioxanthine 5'-Monophosphate:L-Glutamine Amido-Ligase (Amp-Forming) | H2O + ATP + L-Glutamine + 6-Thioxanthine 5'-monophosphate ⇌ 6-Thioguanosine monophosphate + PPi + AMP + L-Glutamate + 3 H+ | cytosol | 6.3.5.2 | cdf:CD630_01980 | -
6-Thioguanosine Monophosphate:Diphosphate Phospho-D-Ribosyltransferase | Thioguanine + PRPP ⇌ 6-Thioguanosine monophosphate + PPi + H+ | cytosol | 2.4.2.8 | cdf:CD630_32310 or cdf:CD630_26910 | -
ATP:5-fluorouridine 5'-phosphotransferase | 5-Fluorouridine + ATP ⇌ 5-Fluorouridine monophosphate + ADP + H+ | cytosol | 2.7.1.48 | cdc:CD196_0498 or ial:IALB_0134 | -
5'-deoxy-5-fluorocytidine aminohydrolase | 5'-Deoxy-5-fluorocytidine + H2O + H+ ⇌ Doxifluridine + NH3 | cytosol | 3.5.4.5 | cdf:CD630_24380 | -

Subsystem: Drug metabolism - other enzymes